A KEGG organism pathway
Organism: Basilea psittacipulmonis (Prokaryotes > Bacteria > Betaproteobacteria > Basilea)
Derived from the reference map by orthology, which does not show that the pathway is active here.

Reactions:
  Thiosulfate => Tetrathionate. 2 Thiosulfate + 2 Ferricytochrome c <=> Tetrathionate + 2 Ferrocytochrome c (R00029, EC 1.8.2.2). Catalysed by thiosulfate dehydrogenase: IX83_02985.
  Hydrogen sulfide => L-Cysteine. O-Acetyl-L-serine + Hydrogen sulfide <=> L-Cysteine + Acetate (R00897, EC 2.5.1.47). Catalysed by cysteine synthase: IX83_03260.

This pathway is Sulfur cycle - Basilea psittacipulmonis.
KEGG pathway bpsi01320
Class: Pathway map

Sulfur is one of the six most common chemical elements CHNOPS that constitute living organisms. This map shows a biogeochemical cycle of sulfur compounds and how different microorganisms are responsible for chemical transformations under different environments including atmospheric, hydrospheric and lithospheric environments. Details of chemical reactions and responsible enzymes are shown in map00920 for Sulfur metabolism. Here chemical transformations are represented by KEGG modules, including sulfur reduction from elemental sulfur to hydrogen sulfide by sulfur-reducing bacteria and archaea, sulfide oxidation from hydrogen sulfide to elemental sulfur by sulfur-oxidizing phototrophs, sulfur oxidataion from thiosulfate to sulfate by sulfur-oxidizing chemotrophs, dissimilatory sulfate reduction by sulfate-reducing bacteria and archaea, and assimilatory sulfate reduction by both prokaryotes and eukaryotes excluding animals.

Modules complete in this genome:
  Cysteine biosynthesis, serine => cysteine (M00021)
